One subsystem of AGORA2 Enterococcus faecalis ATCC 29200, a genome-scale metabolic model of Enterococcus faecalis ATCC 29200, version 2.01: 11 reactions and 15 genes.

- N2-Acetyl-L-aminoadipyl-delta-phosphate + NADPH → N2-Acetyl-L-aminoadipate semialdehyde + NADP+ + phosphate in the cytosol. Lysine biosynthesis AAA pathway 2/AcetylCoA to Lysine, encoded by UMK_RS09820 or WP_002381968.1.
- H2O + Lysopine + NADP+ ⇌ H+ + L-lysine + NADPH + Pyruvate in the cytosol. N2-(D-1-carboxylethyl)-L-lysine:NADP+ oxidoreductase (L-lysine-forming), encoded by UMK_RS08640 or WP_002355848.1 or UMK_RS14395 or WP_002356728.1.
- H+ + L-lysine → 1,5-Diaminopentane + CO2 in the cytosol. lysine decarboxylase (EC 4.1.1.18), no gene assigned.
- L-Aspartate 4-semialdehyde + Pyruvate ⇌ 4-hydroxy-tetrahydrodipicolinate + H2O + H+ in the cytosol. 4-hydroxy-tetrahydrodipicolinate synthase, encoded by 525271.4.1809.peg or 525271.4.815.peg.
- 4-hydroxy-tetrahydrodipicolinate + H+ + NADH ⇌ H2O + NAD+ + 2,3,4,5-Tetrahydrodipicolinate in the cytosol. 4-hydroxy-tetrahydrodipicolinate reductase, encoded by 525271.4.465.peg.
- L-glutamate + H2O + H+ + 2,3,4,5-Tetrahydrodipicolinate → LL-2,6-Diaminoheptanedioate + 2-Oxoglutarate in the cytosol. L,L-diaminopimelate aminotransferase (irreversible), encoded by 525271.4.857.peg.
- LL-2,6-Diaminoheptanedioate ⇌ meso-2,6-Diaminoheptanedioate in the cytosol. diaminopimelate epimerase (EC 5.1.1.7), encoded by WP_002355347.1 or UMK_RS06255.
- 2-Oxoglutarate + N6-Acetyl-LL-2,6-diaminoheptanedioate ⇌ N Acetyl L 2 amino 6 oxopimelate + L-glutamate in the cytosol. Acetyl-L,L-diaminopimelate aminotransferase (EC 2.6.1.-), encoded by 525271.4.856.peg.
- NAD+ + 2,3,4,5-Tetrahydrodipicolinate ⇌ 2,3-Dihydrodipicolinate + H+ + NADH in the cytosol. 2,3,4,5-Tetrahydrodipicolinate:NAD+ oxidoreductase, encoded by WP_002381057.1.
- 2,3-Dihydrodipicolinate + H+ + NADPH → NADP+ + 2,3,4,5-Tetrahydrodipicolinate in the cytosol. dihydrodipicolinate reductase (NADPH) (EC 1.3.1.26), encoded by WP_002381057.1.
- H2O + N6-Acetyl-LL-2,6-diaminoheptanedioate → LL-2,6-Diaminoheptanedioate + Acetate in the cytosol. N-acetyl-L,L-diaminopimelate deacetylase irreversible, encoded by 525271.4.1469_17.peg.

Genes: 525271.4.857.peg, 525271.4.465.peg, 525271.4.1809.peg, 525271.4.815.peg, UMK_RS09820, WP_002381968.1, 525271.4.856.peg, UMK_RS08640, WP_002355848.1, UMK_RS14395, WP_002356728.1, 525271.4.1469_17.peg, WP_002355347.1, UMK_RS06255, WP_002381057.1

Subsystem: Lysine metabolism